(Kdo)2-lipid A biosynthesis (P. putida) in an organism or community that the file does not name
Subsystem of bin_148 (David-Lee86/min-com-choc), a genome-scale metabolic model of an organism or community that the file does not name. It holds 5 reactions and 3 genes.

1. RXN-20792
   a dodecanoyl-[acp] + α-Kdo-(2->4)-α-Kdo-(2->6)-lipid IVA (P. putida) → α-Kdo-(2->4)-α-Kdo-(2->6)-(lauroyl)-lipid IVA (P. putida) + a soluble [acyl-carrier protein]  (cytosol)
   Genes: (bin_148_contig5_105581_105799_-) or (bin_148_contig5_105286_105543_-) or (bin_148_contig5_105862_106194_-)

2. RXN-20793
   a dodecanoyl-[acp] + α-Kdo-(2->4)-α-Kdo-(2->6)-(lauroyl)-lipid IVA (P. putida) → α-Kdo-(2->4)-α-Kdo-(2->6)-lipid A form C (P. putida) + a soluble [acyl-carrier protein]  (cytosol)

3. RXN-20794
   α-Kdo-(2->4)-α-Kdo-(2->6)-lipid A form C (P. putida) + H2O → α-Kdo-(2->4)-α-Kdo-(2->6)-lipid A form D (P. putida) + (3R)-3-hydroxydecanoate + H+  (cytosol)

4. LpxO (RXN-20795)
   α-Kdo-(2->4)-α-Kdo-(2->6)-lipid A form C (P. putida) + 2-oxoglutarate + dioxygen → α-Kdo-(2->4)-α-Kdo-(2->6)-lipid A form A (P. putida) + succinate + CO2  (cytosol)

5. RXN-20796
   α-Kdo-(2->4)-α-Kdo-(2->6)-lipid A form A (P. putida) + H2O → α-Kdo-(2->4)-α-Kdo-(2->6)-lipid A form B (P. putida) + (3R)-3-hydroxydecanoate + H+  (cytosol)